One subsystem of AGORA 1.03 Clostridium clostridioforme CM201, a genome-scale metabolic model of Clostridium clostridioforme CM201: 23 reactions and 30 genes.

- cellobiose + H2O => 2 D-glucose in the cytosol. 1,4-beta-D-Glucan glucohydrolase (EC 3.2.1.21, 3.2.1.74), encoded by g.32465.CDS.5663 or g.32465.CDS.2815 or g.32465.CDS.2240.
- H2O + alpha-Methyl-D-glucoside <=> D-glucose + methanol in the cytosol. beta-glucosidase (methyl-alpha-D-glucoside), encoded by g.32465.CDS.5663 or g.32465.CDS.2815 or g.32465.CDS.2240.
- H2O + beta-Methylglucoside <=> D-glucose + methanol in the cytosol. beta-glucosidase, encoded by g.32465.CDS.5663 or g.32465.CDS.2240 or g.32465.CDS.2815.
- cellobiose + H2O <=> 2 beta D-glucose in the cytosol. 1,4-beta-D-Glucan glucohydrolase, reversible, encoded by g.32465.CDS.2240 or g.32465.CDS.2815 or g.32465.CDS.5663.
- Dextrin + 5 H2O => 6 D-glucose in the cytosol. Maltodextrin glucosidase (dextrin), encoded by g.32465.CDS.1132.
- H2O + Sucrose 6-phosphate => D-Fructose + D-Glucose 6-phosphate in the cytosol. beta-fructofuranosidase (EC 3.2.1.26), encoded by g.32465.CDS.206 or g.32465.CDS.3780 or g.32465.CDS.380.
- ADP alpha-D-glucoside(2-) => ADP + Glycogen + H+ in the cytosol. glycogen synthase (ADPGlc) (EC 2.4.1.21), encoded by g.32465.CDS.3665.
- Glycogen + phosphate => D-Glucose 1-phosphate in the cytosol. glycogen phosphorylase, encoded by g.32465.CDS.640 or g.32465.CDS.2143.
- 3-Phospho-D-glyceroyl phosphate + D-Glucose 1-phosphate <=> 3-Phospho-D-glycerate + Alpha-D-Glucose 1,6-bisphosphate in the cytosol. 3 phospho D glyceroyl phosphate alpha D glucose 1 phosphate 6 phosphotransferase, encoded by g.32465.CDS.3417 or g.32465.CDS.1294 or g.32465.CDS.5232 or g.32465.CDS.4553 or g.32465.CDS.2923 or g.32465.CDS.3139 or g.32465.CDS.2791.
- CTP + D-Glucose 1-phosphate + H+ <=> CDPglucose + Diphosphate in the cytosol. Glucose-1-phosphate cytidylyltransferase (EC 2.7.7.33), encoded by g.32465.CDS.401.
- H2O + Isomaltose, Brachiose => 2 D-glucose in the cytosol. Isomaltose 6-alpha-D-glucanohydrolase, encoded by g.32465.CDS.1132.
- H2O + alpha,alpha-Trehalose 6-phosphate => D-Glucose 6-phosphate + D-glucose in the cytosol. trehalose-6-phosphate hydrolase (EC 3.2.1.122, 3.2.1.93), encoded by g.32465.CDS.466.
- H2O + Trehalose => 2 D-glucose in the cytosol. Alpha, Alpha-Trehalase (EC 3.2.1.28), encoded by g.32465.CDS.2578.
- Maltose + maltotriose => D-glucose + Maltotetraose in the cytosol. Amylomaltase (maltotriose) (EC 2.4.1.25), encoded by g.32465.CDS.419 or g.32465.CDS.4072 or g.32465.CDS.130.
- Maltose + Maltotetraose => D-glucose + maltopentaose in the cytosol. Amylomaltase (maltotetraose) (EC 2.4.1.25), encoded by g.32465.CDS.419 or g.32465.CDS.4072 or g.32465.CDS.130.
- Maltose + maltopentaose => D-glucose + Maltohexaose in the cytosol. Amylomaltase (maltopentaose) (EC 2.4.1.25), encoded by g.32465.CDS.419 or g.32465.CDS.4072 or g.32465.CDS.130.
- Maltose + Maltohexaose => D-glucose + maltoheptaose in the cytosol. Amylomaltase (maltohexaose) (EC 2.4.1.25), encoded by g.32465.CDS.419 or g.32465.CDS.4072 or g.32465.CDS.130.
- H2O + maltoheptaose => D-glucose + Maltohexaose in the cytosol. Maltodextrin glucosidase (maltoheptaose) (EC 3.2.1.20), encoded by g.32465.CDS.1132.
- H2O + Maltohexaose => D-glucose + maltopentaose in the cytosol. Maltodextrin glucosidase (maltohexaose) (EC 3.2.1.20), encoded by g.32465.CDS.1132.
- H2O + maltopentaose => D-glucose + Maltotetraose in the cytosol. Maltodextrin glucosidase (maltopentaose) (EC 3.2.1.20, 3.2.1.74), encoded by g.32465.CDS.1132.
- H2O + Maltotetraose => D-glucose + maltotriose in the cytosol. Maltodextrin glucosidase (maltotetraose), encoded by g.32465.CDS.1132.
- H2O + maltotriose => D-glucose + Maltose in the cytosol. Maltodextrin Glucosidase (Maltotriose) (EC 3.2.1.20), encoded by g.32465.CDS.1132.
- H2O + Maltose => 2 D-glucose in the cytosol. Alpha-Glucosidase (EC 3.2.1.20), encoded by g.32465.CDS.1132 or (g.32465.CDS.4077 or g.32465.CDS.940 or g.32465.CDS.4224) or (g.32465.CDS.1721 or g.32465.CDS.1449 or g.32465.CDS.1808 or g.32465.CDS.1756).

Subsystem: Starch and sucrose metabolism